TBE6-bin-01_model_KBase_model (celawson87/reverseEcology): Tyrosine metabolism
Organism: an organism or community that the file does not name
5 reactions and 6 genes.
The model file names no subsystems; reactions are grouped by the subsystem or pathway that their identifiers have in BiGG, VMH, KEGG or MetaCyc, so a group may be only a fragment of its pathway.

1. L tyrosine carboxy lyase tyramine forming (rxn00529_c0), EC 4.1.1.25, 4.1.1.28
   H+ + L-Tyrosine → CO2 + Tyramine  (cytosol_0)
   Genes: ((TBE6-bin-01.genome.CDS.1686)) or ((TBE6-bin-01.genome.CDS.1251 or TBE6-bin-01.genome.CDS.2629))

2. 3 4 Dihydroxy L phenylalanine carboxy lyase (rxn01499_c0), EC 4.1.1.25, 4.1.1.28
   H+ + L-Dopa ⇌ CO2 + Dopamine  (cytosol_0)
   Genes: TBE6-bin-01.genome.CDS.1251 or TBE6-bin-01.genome.CDS.2629

3. 5-Oxopent-3-ene-1,2,5-tricarboxylate carboxy-lyase (rxn03041_c0), EC 4.1.1.68
   H+ + 5-Carboxy-2-oxohept-3-enedioate → CO2 + 2-Hydroxyhepta-2,4-dienedioate  (cytosol_0)
   Genes: TBE6-bin-01.genome.CDS.1892

4. rxn02885 (rxn02885_c0), EC 5.3.2.M1, 5.3.3.-
   2-Hydroxyhepta-2,4-dienedioate → 2-Oxohept-3-enedioate  (cytosol_0)
   Genes: TBE6-bin-01.genome.CDS.1892

5. 3,4-Dihydroxyphenylethyleneglycol:NAD+ oxidoreductase (rxn03333_c0), EC 1.1.1.1
   NAD + 3,4-Dihydroxyphenylethyleneglycol ⇌ NADH + H+ + 3,4-Dihydroxymandelaldehyde  (cytosol_0)
   Genes: TBE6-bin-01.genome.CDS.1333 or TBE6-bin-01.genome.CDS.2433